One subsystem of AGORA2 Faecalibacterium cf ERR1022328, a genome-scale metabolic model of Faecalibacterium cf ERR1022328, version 2.01: 11 reactions and 6 genes.

1. 1-deoxy-D-xylulose 5-phosphate synthase, EC 4.1.3.37
   Glyceraldehyde 3-phosphate + H+ + Pyruvate => CO2 + 1-deoxy-D-xylulose 5-phosphate  (cytosol)
   Genes: ERR1022328.contigs.RAST.CDS.2326

2. 1-deoxy-D-xylulose reductoisomerase, reversible, EC 1.1.1.267
   1-deoxy-D-xylulose 5-phosphate + H+ + NADPH <=> 2-C-methyl-D-erythritol 4-phosphate + NADP+  (cytosol)
   Genes: ERR1022328.contigs.RAST.CDS.1575

3. 2-C-methyl-D-erythritol 4-phosphate cytidylyltransferase, EC 2.7.7.60
   2-C-methyl-D-erythritol 4-phosphate + CTP + H+ => 4-(cytidine 5-diphospho)-2-C-methyl-D-erythritol + Diphosphate  (cytosol)

4. 4-(cytidine 5-diphospho)-2-C-methyl-D-erythritol kinase, EC 2.7.1.148
   4-(cytidine 5-diphospho)-2-C-methyl-D-erythritol + ATP => 2-phospho-4-(cytidine 5-diphospho)-2-C-methyl-D-erythritol + ADP + H+  (cytosol)
   Genes: ERR1022328.contigs.RAST.CDS.1506

5. 2-C-methyl-D-erythritol 2,4-cyclodiphosphate synthase, EC 4.6.1.12
   2-phospho-4-(cytidine 5-diphospho)-2-C-methyl-D-erythritol => 2-C-methyl-D-erythritol 2,4-cyclodiphosphate + CMP  (cytosol)
   Genes: ERR1022328.contigs.RAST.CDS.2667

6. 2C-methyl-D-erythritol 2,4 cyclodiphosphate dehydratase, EC 1.17.7.1
   2-C-methyl-D-erythritol 2,4-cyclodiphosphate + NADH => 1-hydroxy-2-methyl-2-(E)-butenyl 4-diphosphate + H2O + NAD+  (cytosol)
   Genes: ERR1022328.contigs.RAST.CDS.1573

7. 1-hydroxy-2-methyl-2-(E)-butenyl 4-diphosphate reductase (dmpp), EC 1.17.1.2
   1-hydroxy-2-methyl-2-(E)-butenyl 4-diphosphate + H+ + NADH => Dimethylallyl diphosphate + H2O + NAD+  (cytosol)

8. geranylgeranyltranstransferase, EC 2.5.1.81
   2-trans,6-trans,10-trans-geranylgeranyl diphosphate(3-) + Isopentenyl diphosphate => all-trans-Pentaprenyl diphosphate + Diphosphate  (cytosol)
   Genes: ERR1022328.contigs.RAST.CDS.2572

9. trans-pentaprenyltranstransferase, EC 2.5.1.90
   Isopentenyl diphosphate + all-trans-Pentaprenyl diphosphate => all-trans-Hexaprenyl diphosphate + Diphosphate  (cytosol)
   Genes: ERR1022328.contigs.RAST.CDS.2572

10. trans-hexaprenyltranstransferase, EC 2.5.1.30
   all-trans-Hexaprenyl diphosphate + Isopentenyl diphosphate => all-trans-Heptaprenyl diphosphate + Diphosphate  (cytosol)
   Genes: unknown gene and ERR1022328.contigs.RAST.CDS.2572

11. all-trans-Heptaprenyltransferase, EC 2.5.1.90
   all-trans-Heptaprenyl diphosphate + Isopentenyl diphosphate => all-trans-Octaprenyl diphosphate + Diphosphate  (cytosol)

Subsystem: Terpenoid backbone biosynthesis